Pathway: Phenylalanine, tyrosine and tryptophan biosynthesis - Bdellovibrio sp. ZAP7
KEGG pathway bdz00400
Organism: Bdellovibrio sp. ZAP7 (Prokaryotes > Bacteria > Bdellovibrionota > Bdellovibrio)
Genes are placed on KEGG's reference pathway by orthology. The organism may not use every step.
Class: Metabolism > Amino acid metabolism

Shikimate pathway, phosphoenolpyruvate + erythrose-4P => chorismate (module M00022, partly present)
(1) Phosphoenolpyruvate + D-Erythrose 4-phosphate => 2-Dehydro-3-deoxy-D-arabino-heptonate 7-phosphate. Phosphoenolpyruvate + D-Erythrose 4-phosphate + H2O <=> 2-Dehydro-3-deoxy-D-arabino-heptonate 7-phosphate + Orthophosphate (R01826, EC 2.5.1.54). Catalysed by 3-deoxy-7-phosphoheptulonate synthase: aroF (DOM22_17980).
(2) 2-Dehydro-3-deoxy-D-arabino-heptonate 7-phosphate => 3-Dehydroquinate. 2-Dehydro-3-deoxy-D-arabino-heptonate 7-phosphate <=> 3-Dehydroquinate + Orthophosphate (R03083, EC 4.2.3.4). Catalysed by 3-dehydroquinate synthase: DOM22_18030.
(3) 3-Dehydroquinate <=> 3-Dehydroshikimate. Reaction R03084. No gene is listed for this step.
(4) 3-Dehydroshikimate <=> Shikimate. Shikimate + NADP+ <=> 3-Dehydroshikimate + NADPH + H+ (R02413, EC 1.1.1.25). Catalysed by shikimate dehydrogenase: DOM22_08035.
(5) Shikimate => Shikimate 3-phosphate. Reaction R02412. No gene is listed for this step.
(6) Shikimate 3-phosphate <=> 5-O-(1-Carboxyvinyl)-3-phosphoshikimate. Phosphoenolpyruvate + Shikimate 3-phosphate <=> Orthophosphate + 5-O-(1-Carboxyvinyl)-3-phosphoshikimate (R03460, EC 2.5.1.19). Catalysed by 3-phosphoshikimate 1-carboxyvinyltransferase: DOM22_18025.
(7) 5-O-(1-Carboxyvinyl)-3-phosphoshikimate => Chorismate. 5-O-(1-Carboxyvinyl)-3-phosphoshikimate <=> Chorismate + Orthophosphate (R01714, EC 4.2.3.5). Catalysed by chorismate synthase: DOM22_18015.

Further reactions
* Phenylpyruvate <=> L-Phenylalanine. L-Phenylalanine + 2-Oxoglutarate <=> Phenylpyruvate + L-Glutamate (R00694, EC 2.6.1.1, 2.6.1.9). Catalysed by aspartate aminotransferase: DOM22_02740; histidinol-phosphate aminotransferase: DOM22_15005.
* 3-(4-Hydroxyphenyl)pyruvate <=> L-Tyrosine. L-Tyrosine + 2-Oxoglutarate <=> 3-(4-Hydroxyphenyl)pyruvate + L-Glutamate (R00734, EC 2.6.1.1, 2.6.1.9). Catalysed by aspartate aminotransferase: DOM22_02740; histidinol-phosphate aminotransferase: DOM22_15005.
* L-Phenylalanine => L-Tyrosine. Tetrahydrobiopterin + L-Phenylalanine + Oxygen <=> Dihydrobiopterin + L-Tyrosine + H2O (R01795, EC 1.14.16.1). Catalysed by phenylalanine-4-hydroxylase: DOM22_18170.
